Nucleotide Metabolism in an organism or community that the file does not name
Subsystem of SRR9205656.asm1 (Gibbons-Lab/2021_microbiome_course_data), a genome-scale metabolic model of an organism or community that the file does not name. It holds 47 reactions and 19 genes.
The model file names no subsystems; reactions are grouped by the subsystem or pathway that their identifiers have in BiGG, VMH, KEGG or MetaCyc, so a group may be only a fragment of its pathway.

1. Adenylate kinase (Inorganic triphosphate), EC 2.7.4.3
   AMP + Inorganic triphosphate ⇌ ADP + Diphosphate  (cytosol)
   Genes: k141_5_111

2. Adenylate kinase (Inorganic triphosphate)
   AMP + Inorganic triphosphate ⇌ ADP + Diphosphate  (cytosol)
   Genes: k141_5_111

3. NCAIR synthetase and NCAIR mutase
   5-amino-1-(5-phospho-D-ribosyl)imidazole + ATP + Bicarbonate → 5-amino-1-(5-phospho-D-ribosyl)imidazole-4-carboxylate + ADP + H+ + Phosphate  (cytosol)
   Genes: k141_20_3

4. Aspartate carbamoyltransferase
   L-Aspartate + Carbamoyl phosphate → N-Carbamoyl-L-aspartate + H+ + Phosphate  (cytosol)
   Genes: k141_75_66

5. ATP pyridoxal 5'-phosphotransferase
   ATP + Pyridoxamine → ADP + Pyridoxamine 5'-phosphate + H+  (cytosol)
   Genes: k141_81_94

6. DTTP cytidine 5'-phosphotransferase
   Cytidine + DTTP ⇌ CMP + DTDP + H+  (cytosol)
   Genes: k141_88_80

7. CMP deaminase, EC 3.5.4.12
   CMP + H2O + H+ → Ammonium + UMP  (cytosol)
   Genes: k141_17_77 or k141_28_38

8. CTP synthase  NH3, EC 6.3.4.2
   ATP + Ammonium + UTP → ADP + CTP + 2 H+ + Phosphate  (cytosol)
   Genes: k141_50_66

9. Cytidine kinase (ATP)
   ATP + Cytidine → ADP + CMP + H+  (cytosol)
   Genes: k141_88_80

10. Cytidine kinase (GTP)
   Cytidine + GTP → CMP + GDP + H+  (cytosol)
   Genes: k141_88_80

11. Cytidylate kinase (dCMP,dGTP)
   Cytidine + DGTP ⇌ CMP + DGDP + H+  (cytosol)
   Genes: k141_88_80

12. DATP cytidine 5'-phosphotransferase
   Cytidine + DATP → CMP + DADP + H+  (cytosol)
   Genes: k141_88_80

13. DATP uridine 5'-phosphotransferase
   DATP + Uridine → DADP + UMP + H+  (cytosol)
   Genes: k141_88_80

14. DCTP cytidine 5'-phosphotransferase
   Cytidine + DCTP → CMP + DCDP + H+  (cytosol)
   Genes: k141_88_80

15. DGTP uridine 5'-phosphotransferase
   DGTP + Uridine → DGDP + UMP + H+  (cytosol)
   Genes: k141_88_80

16. Dihydoorotic acid dehydrogenase NAD
   (S)-Dihydroorotate + NAD+ → H+ + NADH + Orotate  (cytosol)
   Genes: k141_29_319 or (k141_29_222 and k141_29_223)

17. Deoxyribokinase
   ATP + Deoxyribose → 2-Deoxy-D-ribose 5-phosphate + ADP + H+  (cytosol)
   Genes: k141_120_44

18. DTTP uridine 5'-phosphotransferase
   DTTP + Uridine → DTDP + UMP + H+  (cytosol)
   Genes: k141_88_80

19. DUTP cytidine 5'-phosphotransferase
   Cytidine + DUTP → CMP + DUDP + H+  (cytosol)
   Genes: k141_88_80

20. DUTP uridine 5'-phosphotransferase
   DUTP + Uridine → DUDP + UMP + H+  (cytosol)
   Genes: k141_88_80

21. Glutamyl-tRNA synthetase
   ATP + L-Glutamate + TRNA (Glu) → AMP + L-Glutamyl-tRNA(Glu) + Diphosphate  (cytosol)
   Genes: k141_46_15

22. 5-Methylcytosine aminohydrolase, EC 3.5.4.1
   5-Methylcytosine + H2O + H+ → Ammonium + Thymine  (cytosol)
   Genes: k141_96_125

23. Nucleoside triphosphate pyrophosphorylase (ditp)
   DITP(4-) + H2O → DIMP C10H12N4O7P + Diphosphate + H+  (cytosol)
   Genes: k141_76_40

24. Nucleoside triphosphate pyrophosphorylase (xtp)
   H2O + XTP → Diphosphate + Xanthosine 5'-phosphate + H+  (cytosol)
   Genes: k141_76_40

25. Nucleoside triphosphate pyrophosphorylase (dgtp)
   DGTP + H2O → DGMP + Diphosphate + H+  (cytosol)
   Genes: k141_76_40

26. Nucleoside triphosphate pyrophosphorylase (gtp)
   GTP + H2O → GMP + Diphosphate + H+  (cytosol)
   Genes: k141_76_40

27. Nucleoside triphosphate pyrophosphorylase (utp)
   H2O + UTP → Diphosphate + UMP + H+  (cytosol)
   Genes: k141_76_40

28. Nucleoside triphosphate pyrophosphorylase (itp)
   H2O + ITP → IMP + Diphosphate + H+  (cytosol)
   Genes: k141_76_40

29. Purine-nucleoside phosphorylase (Adenosine)
   Adenosine + Phosphate ⇌ Adenine + Alpha-D-Ribose 1-phosphate  (cytosol)
   Genes: k141_90_170

30. Purine-nucleoside phosphorylase (Deoxyadenosine)
   Deoxyadenosine + Phosphate ⇌ 2-Deoxy-D-ribose 1-phosphate + Adenine  (cytosol)
   Genes: k141_90_170

31. Deoxyuridine phosphorylase
   Deoxyuridine + Phosphate ⇌ 2-Deoxy-D-ribose 1-phosphate + Uracil  (cytosol)
   Genes: k141_90_170

32. Purine-nucleoside phosphorylase (Deoxyguanosine)
   Deoxyguanosine + Phosphate ⇌ 2-Deoxy-D-ribose 1-phosphate + Guanine  (cytosol)
   Genes: k141_90_170

33. Purine-nucleoside phosphorylase (Deoxyinosine)
   Deoxyinosine + Phosphate ⇌ 2-Deoxy-D-ribose 1-phosphate + Hypoxanthine  (cytosol)
   Genes: k141_90_170

34. Purine-nucleoside phosphorylase (Inosine)
   Inosine + Phosphate ⇌ Hypoxanthine + Alpha-D-Ribose 1-phosphate  (cytosol)
   Genes: k141_90_170

35. Purine-nucleoside phosphorylase (Xanthosine)
   Phosphate + Xanthosine ⇌ Alpha-D-Ribose 1-phosphate + Xanthine  (cytosol)
   Genes: k141_90_170

36. Pyrimidine-nucleoside phosphorylase (cytosine)
   Cytidine + Phosphate ⇌ Cytosine + Alpha-D-Ribose 1-phosphate  (cytosol)

37. Purine-nucleoside phosphorylase (Guanosine)
   Guanosine + Phosphate → Guanine + Alpha-D-Ribose 1-phosphate  (cytosol)
   Genes: k141_90_170

38. Thymidine kinase (ATP:thymidine)
   ATP + Thymidine → ADP + DTMP + H+  (cytosol)
   Genes: k141_96_86

39. UTP cytidine 5'-phosphotransferase
   Cytidine + UTP → CMP + UDP + H+  (cytosol)
   Genes: k141_88_80

40. DCTP uridine 5'-phosphotransferase
   DCTP + Uridine → DCDP + UMP + H+  (cytosol)
   Genes: k141_88_80

41. UTP uridine 5'-phosphotransferase
   Uridine + UTP → UDP + UMP + H+  (cytosol)
   Genes: k141_88_80

42. Uridine kinase (ATP:Uridine)
   ATP + Uridine → ADP + UMP + H+  (cytosol)
   Genes: k141_88_80

43. Uridine kinase (GTP:Uridine)
   GTP + Uridine → GDP + UMP + H+  (cytosol)
   Genes: k141_88_80

44. Uridine kinase (ITP:Uridine)
   ITP + Uridine → IDP + UMP + H+  (cytosol)
   Genes: k141_88_80

45. ITP cytidine 5'-phosphotransferase
   Cytidine + ITP → CMP + IDP + H+  (cytosol)
   Genes: k141_116_227

46. Deoxyuridine kinase (ATP:Deoxyuridine)
   ATP + Deoxyuridine → ADP + DUMP + H+  (cytosol)
   Genes: k141_96_86

47. 5'-nucleotidase (dUMP)
   DUMP + H2O → Deoxyuridine + Phosphate  (cytosol)
   Genes: k141_86_13 or k141_96_86